Valine, leucine and isoleucine biosynthesis in an organism or community that the file does not name
Subsystem of 17514 (SBRG/Pseudomonas_putida_GEMs), a genome-scale metabolic model of an organism or community that the file does not name. It holds 3 reactions and 5 genes.
The model file names no subsystems; reactions are grouped by the subsystem or pathway that their identifiers have in BiGG, VMH, KEGG or MetaCyc, so a group may be only a fragment of its pathway.

- (R)-2,3-Dihydroxy-3-methylbutanoate -> 3-Methyl-2-oxobutanoate + H2O in the cytosol. Dihydroxy-acid dehydratase, 3-Methyl-2-oxobutanoate, (EC 4.2.1.9), encoded by PP_5128.
- ATP + TRNA(Val) + L-Valine -> AMP + Diphosphate + L-Valyl-tRNA(Val) in the cytosol. Valine---tRNA ligase, (EC 6.1.1.9), encoded by PP_0977.
- L-Threonine -> 2-Oxobutanoate + Ammonium in the cytosol. Threonine ammonia-lyase (EC 4.3.1.19), encoded by PP_4430 or PP_5149 or 12633_02943. MetaNetX MNXR96725.

Genes: PP_5128, PP_0977, PP_4430, PP_5149, 12633_02943